One subsystem of AGORA2 Escherichia coli P0304777 1, a genome-scale metabolic model of Escherichia coli P0304777 1, version 2.01: 11 reactions and 13 genes.

reaction | equation | compartment | EC | gene rule | PMID
Acetyl Coenzyme A C-Acetyltransferase | 2 Acetyl-CoA ⇌ Acetoacetyl-CoA + CoA | cytosol | 2.3.1.9 | (ECP03047771_RS13025 or ECP03047771_RS12455 or ECP03047771_RS21500) or (ECP03047771_RS21500 or ECP03047771_RS12455 or ECP03047771_RS13025 or ECP03047771_RS15735) | -
anthranilate synthase | chorismate + L-glutamine → anthranilate + L-glutamate + H+ + Pyruvate | cytosol | 4.1.3.27 | 1116163.3.1270_1.peg | -
anthranilate phosphoribosyltransferase | anthranilate + 5-Phospho-alpha-D-ribose 1-diphosphate → Diphosphate + N-(5-Phospho-D-ribosyl)anthranilate | cytosol | 2.4.2.18 | 1116163.3.1269_5.peg | -
phosphoribosylanthranilate isomerase | N-(5-Phospho-D-ribosyl)anthranilate ⇌ 1-(2-Carboxyphenylamino)-1-deoxy-D-ribulose 5-phosphate | cytosol | 5.3.1.24 | 1116163.3.1268_9_6.peg | -
indole-3-glycerol-phosphate synthase | 1-(2-Carboxyphenylamino)-1-deoxy-D-ribulose 5-phosphate + H+ → C-(3-Indolyl)-glycerol 3-phosphate + CO2 + H2O | cytosol | 4.1.1.48 | 1116163.3.1268_9_6.peg | -
tryptophan synthase (indoleglycerol phosphate) | C-(3-Indolyl)-glycerol 3-phosphate + L-serine → Glyceraldehyde 3-phosphate + H2O + L-tryptophan | cytosol | 4.2.1.20 | 1116163.3.1266_10.peg or 1116163.3.1267_11.peg | -
(1S,2R)-1-C-(indol-3-yl)glycerol 3-phosphate | C-(3-Indolyl)-glycerol 3-phosphate ⇌ Glyceraldehyde 3-phosphate + Indole | cytosol | 4.2.1.20 | ECP03047771_RS06360 and ECP03047771_RS06355 | -
tryptophan synthase (indole) | Indole + L-serine → H2O + L-tryptophan | cytosol | 4.2.1.122, 4.2.1.20 | ECP03047771_RS06355 and ECP03047771_RS06360 | -
Tryptophan 2-monooxygenase | O2 + L-tryptophan → CO2 + H2O + Indole-3-acetamide | cytosol | 1.13.12.3 | - | -
Tryptophanase (L-tryptophan) irreversible | H2O + L-tryptophan → Indole + Ammonium + Pyruvate | cytosol | - | - | -
anthranilate synthase 2 | chorismate + Ammonium → anthranilate + H2O + H+ + Pyruvate | cytosol | 4.1.3.27 | ECP03047771_RS06375 and ECP03047771_RS06370 | -

Subsystem: Tryptophan metabolism